One subsystem of AGORA2 Bifidobacterium breve MCC 0476, a genome-scale metabolic model of Bifidobacterium breve MCC 0476, version 2.01: 7 reactions and 11 genes.

1. b-galactosidase, EC 3.2.1.23
   H2O + Lactose => D-Galactose + D-glucose  (cytosol)
   Genes: BBM0476_RS02030 or BBM0476_RS01470 or BBM0476_RS09455 or BBM0476_RS00095 or BBM0476_RS09170 or BBM0476_RS07895

2. Galactokinase, EC 2.7.1.6
   ATP + D-Galactose => ADP + D-galactopyranose 1-phosphate + H+  (cytosol)
   Genes: BBM0476_RS00215

3. Galactose-1-Phosphate Uridylyltransferase, EC 2.7.7.10, 2.7.7.64
   D-galactopyranose 1-phosphate + H+ + UTP <=> Diphosphate + UDP-D-galactose(2-)  (cytosol)
   Genes: BBM0476_RS00220

4. UDPglucose 4-Epimerase, EC 5.1.3.2
   UDPglucose <=> UDP-D-galactose(2-)  (cytosol)
   Genes: BBM0476_RS03175 or BBM0476_RS01645

5. UDPglucose-Hexose-1-Phosphate Uridylyltransferase, EC 2.7.7.12
   D-galactopyranose 1-phosphate + UDPglucose <=> D-Glucose 1-phosphate + UDP-D-galactose(2-)  (cytosol)

6. UTP-Glucose-1-Phosphate Uridylyltransferase, EC 2.7.7.9
   D-Glucose 1-phosphate + H+ + UTP <=> Diphosphate + UDPglucose  (cytosol)
   Genes: BBM0476_RS04995

7. Tagatose-bisphosphate aldolase, EC 4.1.2.40
   D-Tagatose 1,6-biphosphate <=> Dihydroxyacetone phosphate + Glyceraldehyde 3-phosphate  (cytosol)

Subsystem: Galactose metabolism